Lactobacillus delbrueckii subsp. bulgaricus CNCM I-1519 (Tjmoutinho/Lactobacillus): Glycolysis / Gluconeogenesis
Organism: Lactobacillus delbrueckii subsp. bulgaricus
17 reactions and 22 genes.
The model file names no subsystems; reactions are grouped by the subsystem or pathway that their identifiers have in BiGG, VMH, KEGG or MetaCyc, so a group may be only a fragment of its pathway.

1. ATP:oxaloacetate carboxy-lyase (transphosphorylating;phosphoenolpyruvate-forming) (rxn00247_c), EC 4.1.1.49
   ATP + Oxaloacetate => ADP + CO2 + Phosphoenolpyruvate  (cytosol)
   Genes: 1042400_._3_._peg_._1140 or 1042400_._3_._peg_._1141

2. ITP:oxaloacetate carboxy-lyase (adding ITP; phosphoenolpyruvate-forming) (rxn00519_c), EC 4.1.1.32
   Oxaloacetate + ITP <=> CO2 + Phosphoenolpyruvate + IDP  (cytosol)
   Genes: 1042400_._3_._peg_._1613

3. ATP:pyruvate 2-O-phosphotransferase (rxn00148_c), EC 2.7.1.40
   ATP + Pyruvate <=> ADP + Phosphoenolpyruvate + H+  (cytosol)
   Genes: 1042400_._3_._peg_._1635

4. 2-phospho-D-glycerate hydro-lyase (phosphoenolpyruvate-forming) (rxn00459_c), EC 4.2.1.11
   2-Phospho-D-glycerate <=> H2O + Phosphoenolpyruvate  (cytosol)
   Genes: 1042400_._3_._peg_._1421

5. Salicin 6-phosphate glucohydrolase (rxn03482_c), EC 3.2.1.86
   H2O + Salicin-6P => beta-D-Glucose 6-phosphate + Saligenin  (cytosol)
   Genes: (1042400_._3_._peg_._105 or 1042400_._3_._peg_._803) or (1042400_._3_._peg_._105 or 1042400_._3_._peg_._803)

6. beta-D-Glucose 6-phosphate ketol-isomerase (rxn02380_c), EC 5.3.1.9
   beta-D-Glucose 6-phosphate <=> D-fructose-6-phosphate  (cytosol)
   Genes: 1042400_._3_._peg_._1036

7. ATP:beta-D-glucose 6-phosphotransferase (rxn01169_c), EC 2.7.1.1, 2.7.1.2
   ATP + beta-D-Glucose <=> ADP + H+ + beta-D-Glucose 6-phosphate  (cytosol)
   Genes: 1042400_._3_._peg_._1380

8. alpha-D-Glucose 6-phosphate ketol-isomerase (rxn01977_c), EC 5.1.3.15, 5.3.1.9
   D-glucose-6-phosphate <=> beta-D-Glucose 6-phosphate  (cytosol)
   Genes: 1042400_._3_._peg_._1036

9. D-Glyceraldehyde-3-phosphate:NAD+ oxidoreductase(phosphorylating) (rxn00781_c), EC 1.2.1.12, 1.2.1.59
   NAD + Phosphate + Glyceraldehyde3-phosphate <=> NADH + H+ + 1,3-Bisphospho-D-glycerate  (cytosol)
   Genes: 1042400_._3_._peg_._627

10. ATP:3-phospho-D-glycerate 1-phosphotransferase (rxn01100_c), EC 2.7.2.3
   ATP + 3-Phosphoglycerate <=> ADP + 1,3-Bisphospho-D-glycerate  (cytosol)
   Genes: 1042400_._3_._peg_._628

11. 3-phospho-D-glycerate 1,2-phosphomutase (rxn01216_c), EC 5.4.2.1, 5.4.2.4
   H+ + 1,3-Bisphospho-D-glycerate <=> DPG  (cytosol)
   Genes: 1042400_._3_._peg_._1597

12. GTP:oxaloacetate carboxy-lyase (adding GTP;phosphoenolpyruvate-forming) (rxn00305_c), EC 4.1.1.32
   Oxaloacetate + GTP => CO2 + GDP + Phosphoenolpyruvate  (cytosol)
   Genes: 1042400_._3_._peg_._1613

13. (S)-Lactate:NAD+ oxidoreductase (rxn00499_c), EC 1.1.1.27
   NAD + L-Lactate <=> NADH + Pyruvate + H+  (cytosol)
   Genes: (1042400_._3_._peg_._1379 or 1042400_._3_._peg_._786) or (1042400_._3_._peg_._1379 or 1042400_._3_._peg_._786)

14. D-glyceraldehyde-3-phosphate aldose-ketose-isomerase (rxn00747_c), EC 5.3.1.1
   Glyceraldehyde3-phosphate <=> Glycerone-phosphate  (cytosol)
   Genes: 1042400_._3_._peg_._629

15. Arbutin 6-phosphate glucohydrolase (rxn03481_c), EC 3.2.1.86
   H2O + Arbutin-6P => Quinol + beta-D-Glucose 6-phosphate  (cytosol)
   Genes: (1042400_._3_._peg_._105 or 1042400_._3_._peg_._803) or (1042400_._3_._peg_._105 or 1042400_._3_._peg_._803)

16. 2-Phospho-D-glycerate 2,3-phosphomutase (rxn01106_c), EC 5.4.2.1, 5.4.2.11, 5.4.2.12
   2-Phospho-D-glycerate <=> 3-Phosphoglycerate  (cytosol)
   Genes: 1042400_._3_._peg_._1221 or 1042400_._3_._peg_._1583 or 1042400_._3_._peg_._162

17. Ethanol:NAD+ oxidoreductase (rxn00543_c), EC 1.1.1.1, 1.1.1.71
   NAD + Ethanol <=> NADH + H+ + Acetaldehyde  (cytosol)
   Genes: (1042400_._3_._peg_._1265 or 1042400_._3_._peg_._180 or 1042400_._3_._peg_._181 or 1042400_._3_._peg_._182) or (1042400_._3_._peg_._1265 or 1042400_._3_._peg_._180 or 1042400_._3_._peg_._181 or 1042400_._3_._peg_._182)